One subsystem of Path2Models BMID000000141292, a genome-scale metabolic model of Corynebacterium diphtheriae (strain PW8): 19 reactions and 15 genes.
The model assigns no subsystems; reactions are grouped by the KEGG pathway of their KEGG reaction, so a group may be only a fragment of its pathway. Arrows are two-way because the pipeline did not curate directions.

1. 3-Hydroxyisopentyl-CoA hydro-lyase, EC 4.2.1.17
   H2O + 3-methylbut-2-enoyl-CoA <-> 3-hydroxyisovaleryl-CoA  (intracellular)
   Genes: CDPW8_0785
   KEGG R04137

2. (2S,3S)-3-Hydroxy-2-methylbutanoyl-CoA hydro-liase, EC 4.2.1.17
   H2O + 2-methylbut-2-enoyl-CoA <-> (2S,3S)-3-hydroxy-2-methylbutanoyl-CoA(4-)  (intracellular)
   Genes: CDPW8_0785
   KEGG R04204

3. (R)-Methylmalonyl-CoA CoA-carbonylmutase, EC 5.4.99.2
   succinyl-CoA(5-) <-> (R)-methylmalonyl-CoA(5-)  (intracellular)
   Genes: CDPW8_1251 or CDPW8_1252
   KEGG R00833

4. Methylmalonyl-CoA epimerase, EC 5.1.99.1
   (R)-methylmalonyl-CoA(5-) <-> (S)-methylmalonyl-CoA(5-)  (intracellular)
   Genes: CDPW8_1030
   KEGG R02765

5. Propanoyl-CoA:carbon-dioxide ligase (ADP-forming), EC 6.4.1.3
   H(+) + (S)-methylmalonyl-CoA(5-) + ADP + phosphate <-> ATP + bicarbonate + propionyl-CoA(4-)  (intracellular)
   Genes: CDPW8_0658 or CDPW8_0660
   KEGG R01859

6. (S)-3-Hydroxyisobutyryl-CoA hydro-lyase, EC 4.2.1.17
   H2O + methacrylyl-CoA <-> (S)-3-hydroxyisobutyryl-CoA  (intracellular)
   Genes: CDPW8_0785
   KEGG R04224

7. L-Isoleucine:oxygen oxidoreductase (deaminating), EC 1.4.3.2
   H2O + L-isoleucine zwitterion + dioxygen <-> NH4(+) + hydrogen peroxide + (S)-3-methyl-2-oxovalerate  (intracellular)
   Genes: CDPW8_1625
   KEGG R02197

8. L-Isoleucine:2-oxoglutarate aminotransferase, EC 2.6.1.42, 2.6.1.67
   2-oxoglutarate + L-isoleucine zwitterion <-> (S)-3-methyl-2-oxovalerate + L-glutamate  (intracellular)
   Genes: CDPW8_1625 or MetaCyc_GHZP_1654_MONOMER
   KEGG R02199

9. R07603, EC 1.2.4.4
   2 H(+) + (S)-3-methyl-2-oxovalerate + Thiamine diphosphate <-> CO(2) + 2-Methyl-1-hydroxybutyl-TPP  (intracellular)
   Genes: CDPW8_0369 or CDPW8_0645
   KEGG R07603

10. R07604, EC 1.2.4.4
   H(+) + [Dihydrolipoyllysine-residue (2-methylpropanoyl)transferase] S-(2-methylbutanoyl)dihydrolipoyllysine + Thiamine diphosphate <-> 2-Methyl-1-hydroxybutyl-TPP + Enzyme N6-(lipoyl)lysine  (intracellular)
   Genes: CDPW8_0369 or CDPW8_0645
   KEGG R07604

11. enzyme N6-(dihydrolipoyl)lysine:NAD+ oxidoreductase, EC 1.8.1.4
   H(+) + NADH(2-) + Enzyme N6-(lipoyl)lysine <-> dihydrolipoylprotein + NAD(+)  (intracellular)
   Genes: CDPW8_0369 or CDPW8_0645 or CDPW8_1628 or CDPW8_1679
   KEGG R07618

12. (S)-2-methylbutanoyl-CoA:enzyme N6-(dihydrolipoyl)lysine S-(2-methylbutanoyl)transferase, EC 2.3.1.168
   dihydrolipoylprotein + 2-methylbutanoyl-CoA <-> CoA + [Dihydrolipoyllysine-residue (2-methylpropanoyl)transferase] S-(2-methylbutanoyl)dihydrolipoyllysine  (intracellular)
   Genes: CDPW8_0369 or CDPW8_0645
   KEGG R03174

13. L-leucine:NAD+ oxidoreductase (deaminating), EC 1.4.1.9
   H(+) + NADH(2-) + NH4(+) + 4-methyl-2-oxopentanoate <-> L-leucine zwitterion + H2O + NAD(+)  (intracellular)
   Genes: CDPW8_1625
   KEGG R01088

14. L-Leucine:2-oxoglutarate aminotransferase, EC 2.6.1.42, 2.6.1.6, 2.6.1.67
   4-methyl-2-oxopentanoate + L-glutamate <-> L-leucine zwitterion + 2-oxoglutarate  (intracellular)
   Genes: CDPW8_1625 or MetaCyc_GHZP_1654_MONOMER
   KEGG R01090

15. L-Valine:2-oxoglutarate aminotransferase, EC 2.6.1.42, 2.6.1.6
   3-methyl-2-oxobutanoate + L-glutamate <-> L-valine zwitterion + 2-oxoglutarate  (intracellular)
   Genes: CDPW8_1625 or CDPW8_2106 or MetaCyc_GHZP_1654_MONOMER
   KEGG R01214

16. L-3-amino-isobutanoate:2-oxoglutarate aminotransferase, EC 2.6.1.22
   2-oxoglutarate + (S)-3-aminoisobutyric acid zwitterion <-> L-glutamate + (S)-methylmalonate semialdehyde  (intracellular)
   Genes: MetaCyc_GHZP_1167_MONOMER
   KEGG R04188

17. 3-Hydroxy-2-methylpropanoate:NAD+ oxidoreductase, EC 1.1.1.31, 1.1.1.35
   3-hydroxy-2-isobutyrate + NAD(+) <-> H(+) + NADH(2-) + (S)-methylmalonate semialdehyde  (intracellular)
   KEGG R05066

18. L-Valine:NAD+ oxidoreductase(deaminating), EC 1.4.1.23, 1.4.1.9
   H(+) + NADH(2-) + NH4(+) + 3-methyl-2-oxobutanoate <-> L-valine zwitterion + H2O + NAD(+)  (intracellular)
   Genes: CDPW8_1625 or CDPW8_2106
   KEGG R01434

19. (S)-3-Hydroxy-3-methylglutaryl-CoA hydro-lyase (trans-3-methylglutaconyl-CoA-forming), EC 4.2.1.18
   H2O + 3-methylglutaconyl-CoA <-> (3S)-3-hydroxy-3-methylglutaryl-CoA(5-)  (intracellular)
   Genes: MetaCyc_GHZP_795_MONOMER
   KEGG R02085

Subsystem: Valine, leucine and isoleucine degradation